# Glutathione metabolism - Clostridium sp. MD294
KEGG pathway clod00480
Organism: Clostridium sp. MD294 (Prokaryotes > Bacteria > Clostridia > Clostridium)
The steps and any description are KEGG's general ones. This genome's genes are matched to them by orthology.
Only part of this genome's gene assignments is listed here.
Class: Metabolism > Metabolism of other amino acids

[Reactions]
- Glutathione => Cys-Gly + L-Glutamate. Glutathione + H2O <=> Cys-Gly + L-Glutamate (R00494, EC 3.4.19.13). Catalysed by gamma-glutamyltranspeptidase / glutathione hydrolase: ywrD (C820_002047).
- Cys-Gly => Glycine + L-Cysteine. Cys-Gly + H2O <=> L-Cysteine + Glycine (R00899, EC 3.4.13.-). Catalysed by dipeptidase D: pepD_1 (C820_001118), pepD_2 (C820_002584).
- Glutathione + L-Amino acid => (5-L-Glutamyl)-L-amino acid + Cys-Gly. Glutathione + L-Amino acid <=> Cys-Gly + (5-L-Glutamyl)-L-amino acid (R01262, EC 2.3.2.2). Catalysed by gamma-glutamyltranspeptidase / glutathione hydrolase: ywrD.
- R-S-Glutathione => R-S-Cysteinylglycine + L-Glutamate. R-S-Glutathione + H2O <=> R-S-Cysteinylglycine + L-Glutamate (R03916, EC 2.3.2.2). Catalysed by gamma-glutamyltranspeptidase / glutathione hydrolase: ywrD.
- R-S-Cysteinylglycine => S-Substituted L-cysteine + Glycine. R-S-Cysteinylglycine + H2O <=> S-Substituted L-cysteine + Glycine (R04951, EC 3.4.13.-). Catalysed by dipeptidase D: pepD_1, pepD_2.
